Cardiolipin Biosynthesis CL(i-13:0/17:0/i-20:0/i-21:0) (SMP0690662)

Organism: Rattus norvegicus
Category: Metabolite Pathway / Metabolic
Propagated by homology from SMP0237361

Summary:
Cardiolipin (CL) is an important component of the inner mitochondrial membrane where it constitutes about 20% of the total lipid composition. It is essential for the optimal function of numerous enzymes that are involved in mitochondrial energy metabolism (Wikipedia). Cardiolipin biosynthesis occurs mainly in the mitochondria, but there also exists an alternative synthesis route for CDP-diacylglycerol that takes place in the endoplasmic reticulum. This second route may supplement this pathway. All membrane-localized enzymes are coloured dark green in the image. First, dihydroxyacetone phosphate (or glycerone phosphate) from glycolysis is used by the cytosolic enzyme glycerol-3-phosphate dehydrogenase [NAD(+)] to synthesize sn-glycerol 3-phosphate. Second, the mitochondrial outer membrane enzyme glycerol-3-phosphate acyltransferase esterifies an acyl-group to the sn-1 position of sn-glycerol 3-phosphate to form 1-acyl-sn-glycerol 3-phosphate (lysophosphatidic acid or LPA). Third, the enzyme 1-acyl-sn-glycerol-3-phosphate acyltransferase converts LPA into phosphatidic acid (PA or 1,2-diacyl-sn-glycerol 3-phosphate) by esterifying an acyl-group to the sn-2 position of the glycerol backbone. PA is then transferred to the inner mitochondrial membrane to continue cardiolipin synthesis. Fourth, magnesium-dependent phosphatidate cytidylyltransferase catalyzes the conversion of PA into CDP-diacylglycerol. Fifth, CDP-diacylglycerol--glycerol-3-phosphate 3-phosphatidyltransferase synthesizes phosphatidylglycerophosphate (PGP). Sixth, phosphatidylglycerophosphatase and protein-tyrosine phosphatase dephosphorylates PGP to form phosphatidylglycerol (PG). Last, cardiolipin synthase catalyzes the synthesis of cardiolipin by transferring a phosphatidyl group from a second CDP-diacylglycerol to PG. It requires a divalent metal cation cofactor.

References:
PMID 15057822, PMID 22673903, PMID 15489334, PMID 15632090